One subsystem of AGORA2 Enterococcus faecium D344SRF, a genome-scale metabolic model of Enterococcus faecium D344SRF, version 2.01: 30 reactions and 73 genes.

reaction | equation | compartment | EC | gene rule | PMID
6-phospho-beta-glucosidase | H2O + Salicin 6-phosphate → 2-(Hydroxymethyl)phenol + D-Glucose 6-phosphate | cytosol | 3.2.1.86 | WP_002299981.1 or WP_002300024.1 or EDAG_RS11795 or EDAG_RS11575 or EDAG_RS12955 or WP_002291139.1 or WP_002297943.1 or EDAG_RS15875 or EDAG_RS11590 or E6A31_RS02535 or WP_002298167.1 or EDAG_RS10900 | -
alpha-D-Glucose 6-phosphate ketol-isomerase | D-Glucose 6-phosphate ⇌ beta-D-glucose 6-phosphate | cytosol | 5.3.1.9 | E6A31_RS08105 or EDAG_RS14040 | -
beta-D-Glucose 6-phosphate ketol-isomerase | beta-D-glucose 6-phosphate ⇌ D-Fructose 6-phosphate | cytosol | 5.3.1.9 | EDAG_RS14040 or E6A31_RS08105 | -
Phosphofructokinase | ATP + D-Fructose 6-phosphate → ADP + D-Fructose 1,6-bisphosphate + H+ | cytosol | 2.7.1.11 | 565665.3.289_22.peg | -
Fructose-Bisphosphate Aldolase | D-Fructose 1,6-bisphosphate ⇌ Dihydroxyacetone phosphate + Glyceraldehyde 3-phosphate | cytosol | 4.1.2.13 | 565665.3.1619_5.peg or 565665.3.733_5.peg | -
Triose-Phosphate Isomerase | Dihydroxyacetone phosphate ⇌ Glyceraldehyde 3-phosphate | cytosol | 5.3.1.1 | 565665.3.1120_45.peg | -
Glyceraldehyde-3-Phosphate Dehydrogenase | Glyceraldehyde 3-phosphate + NAD+ + phosphate ⇌ 3-Phospho-D-glyceroyl phosphate + H+ + NADH | cytosol | 1.2.1.12, 1.2.1.59 | 565665.3.1118_11.peg or 565665.3.913_11.peg | -
Diphosphoglyceromutase | 3-Phospho-D-glyceroyl phosphate ⇌ 2,3-bisphosphonato-D-glycerate(5-) + H+ | cytosol | 5.4.2.4 | WP_002286679.1 or EDAG_RS18855 or EDAG_RS17525 | -
Phosphoglycerate Kinase | 3-Phospho-D-glycerate + ATP ⇌ 3-Phospho-D-glyceroyl phosphate + ADP | cytosol | 2.7.2.3 | 565665.3.1119_30.peg | -
Fructose-Bisphosphatase | D-Fructose 1,6-bisphosphate + H2O → D-Fructose 6-phosphate + phosphate | cytosol | 3.1.3.11 | 565665.3.650_9.peg | -
Glucose-6-Phosphate Isomerase | D-Glucose 6-phosphate ⇌ D-Fructose 6-phosphate | cytosol | 5.3.1.9 | 565665.3.1256_27.peg | -
phosphoglucomutase | beta D-Glucose 1-phosphate ⇌ beta-D-glucose 6-phosphate | cytosol | 5.4.2.2 | (EDAG_RS15965 or WP_002318024.1 or pgmB or EDAG_RS16990 or EDAG_RS14770 or EDAG_RS17960 or EDAG_RS11870) or (WP_002318024.1 or EDAG_RS15965 or EDAG_RS16990 or EDAG_RS14770 or pgmB or EDAG_RS17960 or EDAG_RS11870) | -
Phosphoglucomutase | D-Glucose 1-phosphate ⇌ D-Glucose 6-phosphate | cytosol | 5.4.2.2, 5.4.2.5, 5.4.2.8 | (EDAG_RS13755 or WP_002300335.1 or WP_002299465.1 or WP_002318152.1) or (EDAG_RS14770 or EDAG_RS16990 or pgmB or WP_002318024.1 or EDAG_RS15965 or EDAG_RS11870 or EDAG_RS17960) | -
Salicin 6 phosphate glucohydrolase | H2O + Salicin 6-phosphate → 2-(Hydroxymethyl)phenol + beta-D-glucose 6-phosphate | cytosol | 3.2.1.86 | (WP_002299981.1 or WP_002300024.1 or EDAG_RS11795 or WP_002291139.1 or EDAG_RS11575 or EDAG_RS12955 or EDAG_RS15875 or WP_002297943.1 or E6A31_RS02535 or EDAG_RS11590 or WP_002298167.1 or EDAG_RS10900) or (WP_002300024.1 or WP_002299981.1 or EDAG_RS10900 or E6A31_RS02535 or EDAG_RS11590 or WP_002298167.1 or EDAG_RS11575 or EDAG_RS12955 or WP_002291139.1 or EDAG_RS15875 or WP_002297943.1 or EDAG_RS11795) | -
Arbutin 6-phosphate glucohydrolase | Arbutin 6-phosphate + H2O → D-Glucose 6-phosphate + Hydroquinone | cytosol | 3.2.1.86 | EDAG_RS11795 or WP_002291139.1 or EDAG_RS11575 or EDAG_RS12955 or WP_002297943.1 or EDAG_RS15875 or EDAG_RS11590 or E6A31_RS02535 or WP_002298167.1 or EDAG_RS10900 or WP_002299981.1 or WP_002300024.1 | -
Arbutin 6-phosphate glucohydrolase | Arbutin 6-phosphate + H2O → beta-D-glucose 6-phosphate + Hydroquinone | cytosol | 3.2.1.86 | (WP_002298167.1 or E6A31_RS02535 or EDAG_RS11590 or EDAG_RS10900 or EDAG_RS11795 or EDAG_RS15875 or WP_002297943.1 or EDAG_RS11575 or EDAG_RS12955 or WP_002291139.1 or WP_002300024.1 or WP_002299981.1) or (WP_002300024.1 or WP_002299981.1 or EDAG_RS10900 or E6A31_RS02535 or EDAG_RS11590 or WP_002298167.1 or EDAG_RS12955 or EDAG_RS11575 or WP_002291139.1 or WP_002297943.1 or EDAG_RS15875 or EDAG_RS11795) | -
Acetyl Coenzyme A Synthetase | Acetate + ATP + CoA → Acetyl-CoA + AMP + Diphosphate | cytosol | 6.2.1.1 | - | -
alpha-D-Hexose 1-phosphate 1,6-phosphomutase | alpha-D-Hexose 1-phosphate ⇌ alpha-D-Hexose 6-phosphate | cytosol | - | pgmB or EDAG_RS16990 or EDAG_RS14770 or EDAG_RS15965 or WP_002318024.1 or EDAG_RS11870 or EDAG_RS17960 | -
alcohol dehydrogenase (ethanol) | Ethanol + NAD+ ⇌ Acetaldehyde + H+ + NADH | cytosol | 1.1.1.1, 1.1.1.71 | (E6A31_RS13330 or WP_002298358.1 or EDAG_RS12930 or WP_002299903.1 or EDAG_RS09585) or (WP_002298358.1 or E6A31_RS13330 or EDAG_RS12930 or WP_002299903.1 or EDAG_RS09585) | -
6-phospho-beta-glucosidase | 6-Phospho-beta-D-glucosyl-(1,4)-D-glucose + H2O → D-Glucose 6-phosphate + D-glucose | cytosol | 3.2.1.86 | (EDAG_RS11795 or EDAG_RS15875 or WP_002297943.1 or EDAG_RS12955 or EDAG_RS11575 or WP_002291139.1 or WP_002298167.1 or EDAG_RS11590 or E6A31_RS02535 or EDAG_RS10900 or WP_002299981.1 or WP_002300024.1) or (EDAG_RS11590 or E6A31_RS02535 or WP_002298167.1 or EDAG_RS10900 or EDAG_RS11795 or EDAG_RS12955 or EDAG_RS11575 or WP_002291139.1 or WP_002297943.1 or EDAG_RS15875 or WP_002300024.1 or WP_002299981.1) | -
aldose 1-epimerase (glucose), reversible | beta D-glucose ⇌ D-glucose | cytosol | 5.1.3.3 | EDAG_RS17965 or EDAG_RS15445 or EDAG_RS14965 or WP_002298108.1 | -
Hexokinase (D-Glucose:ATP) | ATP + D-glucose → ADP + D-Glucose 6-phosphate + H+ | cytosol | 2.7.1.1, 2.7.1.2 | WP_002288462.1 or EDAG_RS14315 | -
Enolase | D-Glycerate 2-phosphate ⇌ H2O + Phosphoenolpyruvate | cytosol | 4.2.1.11 | 565665.3.1121_3.peg | -
Pyruvate Kinase | ADP + H+ + Phosphoenolpyruvate → ATP + Pyruvate | cytosol | 2.7.1.40 | 565665.3.290_36.peg | -
L-Lactate Dehydrogenase | L-lactate + NAD+ ⇌ H+ + NADH + Pyruvate | cytosol | 1.1.1.27 | (EDAG_RS15120 or E6A31_RS06465 or EDAG_RS08460 or E6A31_RS12500) or (E6A31_RS12500 or EDAG_RS08460 or EDAG_RS15120 or E6A31_RS06465) | -
fructose-1-phosphate kinase | ATP + D-Fructose 1-phosphate → ADP + D-Fructose 1,6-bisphosphate + H+ | cytosol | 2.7.1.56 | ((pfkB or EDAG_RS19275 or EDAG_RS12575) and (EDAG_RS19275 or WP_002297935.1)) or (E6A31_RS02120 or EDAG_RS14960) | -
ATPD-glucose 6-phosphotransferase | ATP + beta D-glucose → ADP + beta-D-glucose 6-phosphate + H+ | cytosol | 2.7.1.1 | EDAG_RS14315 or WP_002288462.1 | -
pyruvate dehydrogenase (dihydrolipoamide dehydrogenase) | dihydrolipoamide + NAD+ → H+ + lipoamide + NADH | cytosol | 1.8.1.4 | WP_002317777.1 or EDAG_RS14555 or EDAG_RS18870 | -
Phosphofructokinase | ATP + D-Tagatose 6-phosphate → ADP + H+ + D-Tagatose 1,6-biphosphate | cytosol | 2.7.1.11 | ((pfkB or EDAG_RS19275 or EDAG_RS12575) and (EDAG_RS19275 or WP_002297935.1)) or (EDAG_RS09400 or pfkA) or (E6A31_RS02690 or EDAG_RS11820 or EDAG_RS09695 or EDAG_RS15365) or ispE or (E6A31_RS02120 or EDAG_RS14960) | -
Phosphoglycerate Mutase | D-Glycerate 2-phosphate ⇌ 3-Phospho-D-glycerate | cytosol | 5.4.2.1, 5.4.2.11, 5.4.2.12 | 565665.3.2479_33.peg or 565665.3.445_33.peg or 565665.3.817_33.peg | -

Genes: WP_002299981.1, WP_002300024.1, EDAG_RS11795, EDAG_RS11575, EDAG_RS12955, WP_002291139.1, WP_002297943.1, EDAG_RS15875, EDAG_RS11590, E6A31_RS02535, WP_002298167.1, EDAG_RS10900, pgmB, EDAG_RS16990, EDAG_RS14770, EDAG_RS15965, WP_002318024.1, EDAG_RS11870, EDAG_RS17960, E6A31_RS13330, WP_002298358.1, EDAG_RS12930, WP_002299903.1, EDAG_RS09585, WP_002286679.1, EDAG_RS18855, EDAG_RS17525, 565665.3.1121_3.peg, 565665.3.1619_5.peg, 565665.3.733_5.peg, 565665.3.650_9.peg, pfkB, EDAG_RS19275, EDAG_RS12575, WP_002297935.1, E6A31_RS02120, EDAG_RS14960, E6A31_RS08105, EDAG_RS14040, EDAG_RS17965, EDAG_RS15445, EDAG_RS14965, WP_002298108.1, 565665.3.1118_11.peg, 565665.3.913_11.peg, WP_002288462.1, EDAG_RS14315, EDAG_RS15120, E6A31_RS06465, EDAG_RS08460, E6A31_RS12500, WP_002317777.1, EDAG_RS14555, EDAG_RS18870, 565665.3.289_22.peg, EDAG_RS09400, pfkA, E6A31_RS02690, EDAG_RS11820, EDAG_RS09695, EDAG_RS15365, ispE, 565665.3.1256_27.peg, 565665.3.1119_30.peg, 565665.3.2479_33.peg, 565665.3.445_33.peg, 565665.3.817_33.peg, EDAG_RS13755, WP_002300335.1, WP_002299465.1, WP_002318152.1, 565665.3.290_36.peg, 565665.3.1120_45.peg

Subsystem: Glycolysis/gluconeogenesis